Reactions with no subsystem in an organism or community that the file does not name (part 422 of 494)
Subsystem of ME_matrix_GlcAer_WT (opencobra/cobratoolbox), a genome-scale metabolic model of an organism or community that the file does not name. It holds 61636 reactions.

- RF2_mono + RF3_mono.GDP + Rrf_mono + rib_70_elo2_b1469_1_cplx <-> tl_term_b1469_1_rib_cplx2. tl_term_b1469_1_rib_RF2_1, no gene assigned.
- GTP C10H12N5O14P3 + 2 H2O + tl_term_b1469_1_rib_cplx2 -> EF-G.GDP + EF-Tu.GDP + RF2_mono_inact + RF3_mono.GDP_inact + Rrf_mono_inact + b1469 [aa] + b1469_mRNA_2 + GDP C10H12N5O11P2 + 3 H+ + lys1_tRNA + 3 Phosphate + rib_70. tl_term_b1469_1_rib_RF2_2, no gene assigned.
- 27 RF1_mono + 27 RF3_mono.GDP + 27 Rrf_mono + rib_70_elo2_b1469_27_cplx <-> tl_term_b1469_27_rib_cplx. tl_term_b1469_27_rib1, no gene assigned.
- 27 GTP C10H12N5O14P3 + 54 H2O + tl_term_b1469_27_rib_cplx -> 27 EF-G.GDP + 27 EF-Tu.GDP + 27 RF1_mono_inact + 27 RF3_mono.GDP_inact + 27 Rrf_mono_inact + 27 b1469 [aa] + b1469_mRNA_2 + 27 GDP C10H12N5O11P2 + 81 H+ + 27 lys1_tRNA + 81 Phosphate + 27 rib_70. tl_term_b1469_27_rib2, no gene assigned.
- 27 RF2_mono + 27 RF3_mono.GDP + 27 Rrf_mono + rib_70_elo2_b1469_27_cplx <-> tl_term_b1469_27_rib_cplx2. tl_term_b1469_27_rib_RF2_1, no gene assigned.
- 27 GTP C10H12N5O14P3 + 54 H2O + tl_term_b1469_27_rib_cplx2 -> 27 EF-G.GDP + 27 EF-Tu.GDP + 27 RF2_mono_inact + 27 RF3_mono.GDP_inact + 27 Rrf_mono_inact + 27 b1469 [aa] + b1469_mRNA_2 + 27 GDP C10H12N5O11P2 + 81 H+ + 27 lys1_tRNA + 81 Phosphate + 27 rib_70. tl_term_b1469_27_rib_RF2_2, no gene assigned.
- RF1_mono + RF3_mono.GDP + Rrf_mono + rib_70_elo2_b1474_1_cplx <-> tl_term_b1474_1_rib_cplx. tl_term_b1474_1_rib1, no gene assigned.
- GTP C10H12N5O14P3 + 2 H2O + tl_term_b1474_1_rib_cplx -> EF-G.GDP + EF-Tu.GDP + RF1_mono_inact + RF3_mono.GDP_inact + Rrf_mono_inact + ala1_tRNA + b1474 [aa] + b1474_mRNA_2 + GDP C10H12N5O11P2 + 3 H+ + 3 Phosphate + rib_70. tl_term_b1474_1_rib2, no gene assigned.
- b1474_mRNA_2 -> b1474_mRNA_1 + b1474_min_slack + b1474_max_slack. b1474_CONV2, no gene assigned.
- RF2_mono + RF3_mono.GDP + Rrf_mono + rib_70_elo2_b1474_1_cplx <-> tl_term_b1474_1_rib_cplx2. tl_term_b1474_1_rib_RF2_1, no gene assigned.
- GTP C10H12N5O14P3 + 2 H2O + tl_term_b1474_1_rib_cplx2 -> EF-G.GDP + EF-Tu.GDP + RF2_mono_inact + RF3_mono.GDP_inact + Rrf_mono_inact + ala1_tRNA + b1474 [aa] + b1474_mRNA_2 + GDP C10H12N5O11P2 + 3 H+ + 3 Phosphate + rib_70. tl_term_b1474_1_rib_RF2_2, no gene assigned.
- 29 RF1_mono + 29 RF3_mono.GDP + 29 Rrf_mono + rib_70_elo2_b1474_29_cplx <-> tl_term_b1474_29_rib_cplx. tl_term_b1474_29_rib1, no gene assigned.
- 29 GTP C10H12N5O14P3 + 58 H2O + tl_term_b1474_29_rib_cplx -> 29 EF-G.GDP + 29 EF-Tu.GDP + 29 RF1_mono_inact + 29 RF3_mono.GDP_inact + 29 Rrf_mono_inact + 29 ala1_tRNA + 29 b1474 [aa] + b1474_mRNA_2 + 29 GDP C10H12N5O11P2 + 87 H+ + 87 Phosphate + 29 rib_70. tl_term_b1474_29_rib2, no gene assigned.
- 29 RF2_mono + 29 RF3_mono.GDP + 29 Rrf_mono + rib_70_elo2_b1474_29_cplx <-> tl_term_b1474_29_rib_cplx2. tl_term_b1474_29_rib_RF2_1, no gene assigned.
- 29 GTP C10H12N5O14P3 + 58 H2O + tl_term_b1474_29_rib_cplx2 -> 29 EF-G.GDP + 29 EF-Tu.GDP + 29 RF2_mono_inact + 29 RF3_mono.GDP_inact + 29 Rrf_mono_inact + 29 ala1_tRNA + 29 b1474 [aa] + b1474_mRNA_2 + 29 GDP C10H12N5O11P2 + 87 H+ + 87 Phosphate + 29 rib_70. tl_term_b1474_29_rib_RF2_2, no gene assigned.
- 59 RF1_mono + 59 RF3_mono.GDP + 59 Rrf_mono + rib_70_elo2_b1474_59_cplx <-> tl_term_b1474_59_rib_cplx. tl_term_b1474_59_rib1, no gene assigned.
- 59 GTP C10H12N5O14P3 + 118 H2O + tl_term_b1474_59_rib_cplx -> 59 EF-G.GDP + 59 EF-Tu.GDP + 59 RF1_mono_inact + 59 RF3_mono.GDP_inact + 59 Rrf_mono_inact + 59 ala1_tRNA + 59 b1474 [aa] + b1474_mRNA_2 + 59 GDP C10H12N5O11P2 + 177 H+ + 177 Phosphate + 59 rib_70. tl_term_b1474_59_rib2, no gene assigned.
- 59 RF2_mono + 59 RF3_mono.GDP + 59 Rrf_mono + rib_70_elo2_b1474_59_cplx <-> tl_term_b1474_59_rib_cplx2. tl_term_b1474_59_rib_RF2_1, no gene assigned.
- 59 GTP C10H12N5O14P3 + 118 H2O + tl_term_b1474_59_rib_cplx2 -> 59 EF-G.GDP + 59 EF-Tu.GDP + 59 RF2_mono_inact + 59 RF3_mono.GDP_inact + 59 Rrf_mono_inact + 59 ala1_tRNA + 59 b1474 [aa] + b1474_mRNA_2 + 59 GDP C10H12N5O11P2 + 177 H+ + 177 Phosphate + 59 rib_70. tl_term_b1474_59_rib_RF2_2, no gene assigned.
- 17 RF1_mono + 17 RF3_mono.GDP + 17 Rrf_mono + rib_70_elo2_b1475_17_cplx <-> tl_term_b1475_17_rib_cplx. tl_term_b1475_17_rib1, no gene assigned.
- 17 GTP C10H12N5O14P3 + 34 H2O + tl_term_b1475_17_rib_cplx -> 17 EF-G.GDP + 17 EF-Tu.GDP + 17 RF1_mono_inact + 17 RF3_mono.GDP_inact + 17 Rrf_mono_inact + 17 b1475 [aa] + b1475_mRNA_2 + 17 GDP C10H12N5O11P2 + 17 glu1_tRNA + 51 H+ + 51 Phosphate + 17 rib_70. tl_term_b1475_17_rib2, no gene assigned.
- b1475_mRNA_2 -> b1475_mRNA_1 + b1475_min_slack + b1475_max_slack. b1475_CONV2, no gene assigned.
- 17 RF2_mono + 17 RF3_mono.GDP + 17 Rrf_mono + rib_70_elo2_b1475_17_cplx <-> tl_term_b1475_17_rib_cplx2. tl_term_b1475_17_rib_RF2_1, no gene assigned.
- 17 GTP C10H12N5O14P3 + 34 H2O + tl_term_b1475_17_rib_cplx2 -> 17 EF-G.GDP + 17 EF-Tu.GDP + 17 RF2_mono_inact + 17 RF3_mono.GDP_inact + 17 Rrf_mono_inact + 17 b1475 [aa] + b1475_mRNA_2 + 17 GDP C10H12N5O11P2 + 17 glu1_tRNA + 51 H+ + 51 Phosphate + 17 rib_70. tl_term_b1475_17_rib_RF2_2, no gene assigned.
- RF1_mono + RF3_mono.GDP + Rrf_mono + rib_70_elo2_b1475_1_cplx <-> tl_term_b1475_1_rib_cplx. tl_term_b1475_1_rib1, no gene assigned.
- GTP C10H12N5O14P3 + 2 H2O + tl_term_b1475_1_rib_cplx -> EF-G.GDP + EF-Tu.GDP + RF1_mono_inact + RF3_mono.GDP_inact + Rrf_mono_inact + b1475 [aa] + b1475_mRNA_2 + GDP C10H12N5O11P2 + glu1_tRNA + 3 H+ + 3 Phosphate + rib_70. tl_term_b1475_1_rib2, no gene assigned.
- RF2_mono + RF3_mono.GDP + Rrf_mono + rib_70_elo2_b1475_1_cplx <-> tl_term_b1475_1_rib_cplx2. tl_term_b1475_1_rib_RF2_1, no gene assigned.
- GTP C10H12N5O14P3 + 2 H2O + tl_term_b1475_1_rib_cplx2 -> EF-G.GDP + EF-Tu.GDP + RF2_mono_inact + RF3_mono.GDP_inact + Rrf_mono_inact + b1475 [aa] + b1475_mRNA_2 + GDP C10H12N5O11P2 + glu1_tRNA + 3 H+ + 3 Phosphate + rib_70. tl_term_b1475_1_rib_RF2_2, no gene assigned.
- 8 RF1_mono + 8 RF3_mono.GDP + 8 Rrf_mono + rib_70_elo2_b1475_8_cplx <-> tl_term_b1475_8_rib_cplx. tl_term_b1475_8_rib1, no gene assigned.
- 8 GTP C10H12N5O14P3 + 16 H2O + tl_term_b1475_8_rib_cplx -> 8 EF-G.GDP + 8 EF-Tu.GDP + 8 RF1_mono_inact + 8 RF3_mono.GDP_inact + 8 Rrf_mono_inact + 8 b1475 [aa] + b1475_mRNA_2 + 8 GDP C10H12N5O11P2 + 8 glu1_tRNA + 24 H+ + 24 Phosphate + 8 rib_70. tl_term_b1475_8_rib2, no gene assigned.
- 8 RF2_mono + 8 RF3_mono.GDP + 8 Rrf_mono + rib_70_elo2_b1475_8_cplx <-> tl_term_b1475_8_rib_cplx2. tl_term_b1475_8_rib_RF2_1, no gene assigned.
- 8 GTP C10H12N5O14P3 + 16 H2O + tl_term_b1475_8_rib_cplx2 -> 8 EF-G.GDP + 8 EF-Tu.GDP + 8 RF2_mono_inact + 8 RF3_mono.GDP_inact + 8 Rrf_mono_inact + 8 b1475 [aa] + b1475_mRNA_2 + 8 GDP C10H12N5O11P2 + 8 glu1_tRNA + 24 H+ + 24 Phosphate + 8 rib_70. tl_term_b1475_8_rib_RF2_2, no gene assigned.
- 12 RF1_mono + 12 RF3_mono.GDP + 12 Rrf_mono + rib_70_elo2_b1476_12_cplx <-> tl_term_b1476_12_rib_cplx. tl_term_b1476_12_rib1, no gene assigned.
- 12 GTP C10H12N5O14P3 + 24 H2O + tl_term_b1476_12_rib_cplx -> 12 EF-G.GDP + 12 EF-Tu.GDP + 12 RF1_mono_inact + 12 RF3_mono.GDP_inact + 12 Rrf_mono_inact + 12 b1476 [aa] + b1476_mRNA_2 + 12 GDP C10H12N5O11P2 + 36 H+ + 12 ile2_tRNA + 36 Phosphate + 12 rib_70. tl_term_b1476_12_rib2, no gene assigned.
- b1476_mRNA_2 -> b1476_mRNA_1 + b1476_min_slack + b1476_max_slack. b1476_CONV2, no gene assigned.
- 12 RF2_mono + 12 RF3_mono.GDP + 12 Rrf_mono + rib_70_elo2_b1476_12_cplx <-> tl_term_b1476_12_rib_cplx2. tl_term_b1476_12_rib_RF2_1, no gene assigned.
- 12 GTP C10H12N5O14P3 + 24 H2O + tl_term_b1476_12_rib_cplx2 -> 12 EF-G.GDP + 12 EF-Tu.GDP + 12 RF2_mono_inact + 12 RF3_mono.GDP_inact + 12 Rrf_mono_inact + 12 b1476 [aa] + b1476_mRNA_2 + 12 GDP C10H12N5O11P2 + 36 H+ + 12 ile2_tRNA + 36 Phosphate + 12 rib_70. tl_term_b1476_12_rib_RF2_2, no gene assigned.
- RF1_mono + RF3_mono.GDP + Rrf_mono + rib_70_elo2_b1476_1_cplx <-> tl_term_b1476_1_rib_cplx. tl_term_b1476_1_rib1, no gene assigned.
- GTP C10H12N5O14P3 + 2 H2O + tl_term_b1476_1_rib_cplx -> EF-G.GDP + EF-Tu.GDP + RF1_mono_inact + RF3_mono.GDP_inact + Rrf_mono_inact + b1476 [aa] + b1476_mRNA_2 + GDP C10H12N5O11P2 + 3 H+ + ile2_tRNA + 3 Phosphate + rib_70. tl_term_b1476_1_rib2, no gene assigned.
- RF2_mono + RF3_mono.GDP + Rrf_mono + rib_70_elo2_b1476_1_cplx <-> tl_term_b1476_1_rib_cplx2. tl_term_b1476_1_rib_RF2_1, no gene assigned.
- GTP C10H12N5O14P3 + 2 H2O + tl_term_b1476_1_rib_cplx2 -> EF-G.GDP + EF-Tu.GDP + RF2_mono_inact + RF3_mono.GDP_inact + Rrf_mono_inact + b1476 [aa] + b1476_mRNA_2 + GDP C10H12N5O11P2 + 3 H+ + ile2_tRNA + 3 Phosphate + rib_70. tl_term_b1476_1_rib_RF2_2, no gene assigned.
- 6 RF1_mono + 6 RF3_mono.GDP + 6 Rrf_mono + rib_70_elo2_b1476_6_cplx <-> tl_term_b1476_6_rib_cplx. tl_term_b1476_6_rib1, no gene assigned.
- 6 GTP C10H12N5O14P3 + 12 H2O + tl_term_b1476_6_rib_cplx -> 6 EF-G.GDP + 6 EF-Tu.GDP + 6 RF1_mono_inact + 6 RF3_mono.GDP_inact + 6 Rrf_mono_inact + 6 b1476 [aa] + b1476_mRNA_2 + 6 GDP C10H12N5O11P2 + 18 H+ + 6 ile2_tRNA + 18 Phosphate + 6 rib_70. tl_term_b1476_6_rib2, no gene assigned.
- 6 RF2_mono + 6 RF3_mono.GDP + 6 Rrf_mono + rib_70_elo2_b1476_6_cplx <-> tl_term_b1476_6_rib_cplx2. tl_term_b1476_6_rib_RF2_1, no gene assigned.
- 6 GTP C10H12N5O14P3 + 12 H2O + tl_term_b1476_6_rib_cplx2 -> 6 EF-G.GDP + 6 EF-Tu.GDP + 6 RF2_mono_inact + 6 RF3_mono.GDP_inact + 6 Rrf_mono_inact + 6 b1476 [aa] + b1476_mRNA_2 + 6 GDP C10H12N5O11P2 + 18 H+ + 6 ile2_tRNA + 18 Phosphate + 6 rib_70. tl_term_b1476_6_rib_RF2_2, no gene assigned.
- 19 RF1_mono + 19 RF3_mono.GDP + 19 Rrf_mono + rib_70_elo2_b1478_19_cplx <-> tl_term_b1478_19_rib_cplx. tl_term_b1478_19_rib1, no gene assigned.
- 19 GTP C10H12N5O14P3 + 38 H2O + tl_term_b1478_19_rib_cplx -> 19 EF-G.GDP + 19 EF-Tu.GDP + 19 RF1_mono_inact + 19 RF3_mono.GDP_inact + 19 Rrf_mono_inact + 19 b1478 [aa] + b1478_mRNA_2 + 19 GDP C10H12N5O11P2 + 57 H+ + 19 hisR_tRNA + 57 Phosphate + 19 rib_70. tl_term_b1478_19_rib2, no gene assigned.
- b1478_mRNA_2 -> b1478_mRNA_1 + b1478_min_slack + b1478_max_slack. b1478_CONV2, no gene assigned.
- 19 RF2_mono + 19 RF3_mono.GDP + 19 Rrf_mono + rib_70_elo2_b1478_19_cplx <-> tl_term_b1478_19_rib_cplx2. tl_term_b1478_19_rib_RF2_1, no gene assigned.
- 19 GTP C10H12N5O14P3 + 38 H2O + tl_term_b1478_19_rib_cplx2 -> 19 EF-G.GDP + 19 EF-Tu.GDP + 19 RF2_mono_inact + 19 RF3_mono.GDP_inact + 19 Rrf_mono_inact + 19 b1478 [aa] + b1478_mRNA_2 + 19 GDP C10H12N5O11P2 + 57 H+ + 19 hisR_tRNA + 57 Phosphate + 19 rib_70. tl_term_b1478_19_rib_RF2_2, no gene assigned.
- RF1_mono + RF3_mono.GDP + Rrf_mono + rib_70_elo2_b1478_1_cplx <-> tl_term_b1478_1_rib_cplx. tl_term_b1478_1_rib1, no gene assigned.
- GTP C10H12N5O14P3 + 2 H2O + tl_term_b1478_1_rib_cplx -> EF-G.GDP + EF-Tu.GDP + RF1_mono_inact + RF3_mono.GDP_inact + Rrf_mono_inact + b1478 [aa] + b1478_mRNA_2 + GDP C10H12N5O11P2 + 3 H+ + hisR_tRNA + 3 Phosphate + rib_70. tl_term_b1478_1_rib2, no gene assigned.
- RF2_mono + RF3_mono.GDP + Rrf_mono + rib_70_elo2_b1478_1_cplx <-> tl_term_b1478_1_rib_cplx2. tl_term_b1478_1_rib_RF2_1, no gene assigned.
- GTP C10H12N5O14P3 + 2 H2O + tl_term_b1478_1_rib_cplx2 -> EF-G.GDP + EF-Tu.GDP + RF2_mono_inact + RF3_mono.GDP_inact + Rrf_mono_inact + b1478 [aa] + b1478_mRNA_2 + GDP C10H12N5O11P2 + 3 H+ + hisR_tRNA + 3 Phosphate + rib_70. tl_term_b1478_1_rib_RF2_2, no gene assigned.
- 9 RF1_mono + 9 RF3_mono.GDP + 9 Rrf_mono + rib_70_elo2_b1478_9_cplx <-> tl_term_b1478_9_rib_cplx. tl_term_b1478_9_rib1, no gene assigned.
- 9 GTP C10H12N5O14P3 + 18 H2O + tl_term_b1478_9_rib_cplx -> 9 EF-G.GDP + 9 EF-Tu.GDP + 9 RF1_mono_inact + 9 RF3_mono.GDP_inact + 9 Rrf_mono_inact + 9 b1478 [aa] + b1478_mRNA_2 + 9 GDP C10H12N5O11P2 + 27 H+ + 9 hisR_tRNA + 27 Phosphate + 9 rib_70. tl_term_b1478_9_rib2, no gene assigned.
- 9 RF2_mono + 9 RF3_mono.GDP + 9 Rrf_mono + rib_70_elo2_b1478_9_cplx <-> tl_term_b1478_9_rib_cplx2. tl_term_b1478_9_rib_RF2_1, no gene assigned.
- 9 GTP C10H12N5O14P3 + 18 H2O + tl_term_b1478_9_rib_cplx2 -> 9 EF-G.GDP + 9 EF-Tu.GDP + 9 RF2_mono_inact + 9 RF3_mono.GDP_inact + 9 Rrf_mono_inact + 9 b1478 [aa] + b1478_mRNA_2 + 9 GDP C10H12N5O11P2 + 27 H+ + 9 hisR_tRNA + 27 Phosphate + 9 rib_70. tl_term_b1478_9_rib_RF2_2, no gene assigned.
- 16 RF1_mono + 16 RF3_mono.GDP + 16 Rrf_mono + rib_70_elo2_b1479_16_cplx <-> tl_term_b1479_16_rib_cplx. tl_term_b1479_16_rib1, no gene assigned.
- 16 GTP C10H12N5O14P3 + 32 H2O + tl_term_b1479_16_rib_cplx -> 16 EF-G.GDP + 16 EF-Tu.GDP + 16 RF1_mono_inact + 16 RF3_mono.GDP_inact + 16 Rrf_mono_inact + 16 b1479 [aa] + b1479_mRNA_2 + 16 GDP C10H12N5O11P2 + 48 H+ + 16 ile1_tRNA + 48 Phosphate + 16 rib_70. tl_term_b1479_16_rib2, no gene assigned.
- b1479_mRNA_2 -> b1479_mRNA_1 + b1479_min_slack + b1479_max_slack. b1479_CONV2, no gene assigned.
- 16 RF2_mono + 16 RF3_mono.GDP + 16 Rrf_mono + rib_70_elo2_b1479_16_cplx <-> tl_term_b1479_16_rib_cplx2. tl_term_b1479_16_rib_RF2_1, no gene assigned.
- 16 GTP C10H12N5O14P3 + 32 H2O + tl_term_b1479_16_rib_cplx2 -> 16 EF-G.GDP + 16 EF-Tu.GDP + 16 RF2_mono_inact + 16 RF3_mono.GDP_inact + 16 Rrf_mono_inact + 16 b1479 [aa] + b1479_mRNA_2 + 16 GDP C10H12N5O11P2 + 48 H+ + 16 ile1_tRNA + 48 Phosphate + 16 rib_70. tl_term_b1479_16_rib_RF2_2, no gene assigned.
- RF1_mono + RF3_mono.GDP + Rrf_mono + rib_70_elo2_b1479_1_cplx <-> tl_term_b1479_1_rib_cplx. tl_term_b1479_1_rib1, no gene assigned.
- GTP C10H12N5O14P3 + 2 H2O + tl_term_b1479_1_rib_cplx -> EF-G.GDP + EF-Tu.GDP + RF1_mono_inact + RF3_mono.GDP_inact + Rrf_mono_inact + b1479 [aa] + b1479_mRNA_2 + GDP C10H12N5O11P2 + 3 H+ + ile1_tRNA + 3 Phosphate + rib_70. tl_term_b1479_1_rib2, no gene assigned.
- RF2_mono + RF3_mono.GDP + Rrf_mono + rib_70_elo2_b1479_1_cplx <-> tl_term_b1479_1_rib_cplx2. tl_term_b1479_1_rib_RF2_1, no gene assigned.
- GTP C10H12N5O14P3 + 2 H2O + tl_term_b1479_1_rib_cplx2 -> EF-G.GDP + EF-Tu.GDP + RF2_mono_inact + RF3_mono.GDP_inact + Rrf_mono_inact + b1479 [aa] + b1479_mRNA_2 + GDP C10H12N5O11P2 + 3 H+ + ile1_tRNA + 3 Phosphate + rib_70. tl_term_b1479_1_rib_RF2_2, no gene assigned.
- 33 RF1_mono + 33 RF3_mono.GDP + 33 Rrf_mono + rib_70_elo2_b1479_33_cplx <-> tl_term_b1479_33_rib_cplx. tl_term_b1479_33_rib1, no gene assigned.
- 33 GTP C10H12N5O14P3 + 66 H2O + tl_term_b1479_33_rib_cplx -> 33 EF-G.GDP + 33 EF-Tu.GDP + 33 RF1_mono_inact + 33 RF3_mono.GDP_inact + 33 Rrf_mono_inact + 33 b1479 [aa] + b1479_mRNA_2 + 33 GDP C10H12N5O11P2 + 99 H+ + 33 ile1_tRNA + 99 Phosphate + 33 rib_70. tl_term_b1479_33_rib2, no gene assigned.
- 33 RF2_mono + 33 RF3_mono.GDP + 33 Rrf_mono + rib_70_elo2_b1479_33_cplx <-> tl_term_b1479_33_rib_cplx2. tl_term_b1479_33_rib_RF2_1, no gene assigned.
- 33 GTP C10H12N5O14P3 + 66 H2O + tl_term_b1479_33_rib_cplx2 -> 33 EF-G.GDP + 33 EF-Tu.GDP + 33 RF2_mono_inact + 33 RF3_mono.GDP_inact + 33 Rrf_mono_inact + 33 b1479 [aa] + b1479_mRNA_2 + 33 GDP C10H12N5O11P2 + 99 H+ + 33 ile1_tRNA + 99 Phosphate + 33 rib_70. tl_term_b1479_33_rib_RF2_2, no gene assigned.
- RF1_mono + RF3_mono.GDP + Rrf_mono + rib_70_elo2_b1480_1_cplx <-> tl_term_b1480_1_rib_cplx. tl_term_b1480_1_rib1, no gene assigned.
- GTP C10H12N5O14P3 + 2 H2O + tl_term_b1480_1_rib_cplx -> EF-G.GDP + EF-Tu.GDP + RF1_mono_inact + RF3_mono.GDP_inact + Rrf_mono_inact + b1480 [aa] + b1480_mRNA_2 + GDP C10H12N5O11P2 + 3 H+ + lys1_tRNA + 3 Phosphate + rib_70. tl_term_b1480_1_rib2, no gene assigned.
- b1480_mRNA_2 -> b1480_mRNA_1 + b1480_min_slack + b1480_max_slack. b1480_CONV2, no gene assigned.
- RF2_mono + RF3_mono.GDP + Rrf_mono + rib_70_elo2_b1480_1_cplx <-> tl_term_b1480_1_rib_cplx2. tl_term_b1480_1_rib_RF2_1, no gene assigned.
- GTP C10H12N5O14P3 + 2 H2O + tl_term_b1480_1_rib_cplx2 -> EF-G.GDP + EF-Tu.GDP + RF2_mono_inact + RF3_mono.GDP_inact + Rrf_mono_inact + b1480 [aa] + b1480_mRNA_2 + GDP C10H12N5O11P2 + 3 H+ + lys1_tRNA + 3 Phosphate + rib_70. tl_term_b1480_1_rib_RF2_2, no gene assigned.
- 2 RF1_mono + 2 RF3_mono.GDP + 2 Rrf_mono + rib_70_elo2_b1480_2_cplx <-> tl_term_b1480_2_rib_cplx. tl_term_b1480_2_rib1, no gene assigned.
- 2 GTP C10H12N5O14P3 + 4 H2O + tl_term_b1480_2_rib_cplx -> 2 EF-G.GDP + 2 EF-Tu.GDP + 2 RF1_mono_inact + 2 RF3_mono.GDP_inact + 2 Rrf_mono_inact + 2 b1480 [aa] + b1480_mRNA_2 + 2 GDP C10H12N5O11P2 + 6 H+ + 2 lys1_tRNA + 6 Phosphate + 2 rib_70. tl_term_b1480_2_rib2, no gene assigned.
- 2 RF2_mono + 2 RF3_mono.GDP + 2 Rrf_mono + rib_70_elo2_b1480_2_cplx <-> tl_term_b1480_2_rib_cplx2. tl_term_b1480_2_rib_RF2_1, no gene assigned.
- 2 GTP C10H12N5O14P3 + 4 H2O + tl_term_b1480_2_rib_cplx2 -> 2 EF-G.GDP + 2 EF-Tu.GDP + 2 RF2_mono_inact + 2 RF3_mono.GDP_inact + 2 Rrf_mono_inact + 2 b1480 [aa] + b1480_mRNA_2 + 2 GDP C10H12N5O11P2 + 6 H+ + 2 lys1_tRNA + 6 Phosphate + 2 rib_70. tl_term_b1480_2_rib_RF2_2, no gene assigned.
- RF1_mono + RF3_mono.GDP + Rrf_mono + rib_70_elo2_b1481_1_cplx <-> tl_term_b1481_1_rib_cplx. tl_term_b1481_1_rib1, no gene assigned.
- GTP C10H12N5O14P3 + 2 H2O + tl_term_b1481_1_rib_cplx -> EF-G.GDP + EF-Tu.GDP + RF1_mono_inact + RF3_mono.GDP_inact + Rrf_mono_inact + b1481 [aa] + b1481_mRNA_2 + GDP C10H12N5O11P2 + 3 H+ + leuU_tRNA + 3 Phosphate + rib_70. tl_term_b1481_1_rib2, no gene assigned.
- b1481_mRNA_2 -> b1481_mRNA_1 + b1481_min_slack + b1481_max_slack. b1481_CONV2, no gene assigned.
- RF2_mono + RF3_mono.GDP + Rrf_mono + rib_70_elo2_b1481_1_cplx <-> tl_term_b1481_1_rib_cplx2. tl_term_b1481_1_rib_RF2_1, no gene assigned.
- GTP C10H12N5O14P3 + 2 H2O + tl_term_b1481_1_rib_cplx2 -> EF-G.GDP + EF-Tu.GDP + RF2_mono_inact + RF3_mono.GDP_inact + Rrf_mono_inact + b1481 [aa] + b1481_mRNA_2 + GDP C10H12N5O11P2 + 3 H+ + leuU_tRNA + 3 Phosphate + rib_70. tl_term_b1481_1_rib_RF2_2, no gene assigned.
- 2 RF1_mono + 2 RF3_mono.GDP + 2 Rrf_mono + rib_70_elo2_b1481_2_cplx <-> tl_term_b1481_2_rib_cplx. tl_term_b1481_2_rib1, no gene assigned.
- 2 GTP C10H12N5O14P3 + 4 H2O + tl_term_b1481_2_rib_cplx -> 2 EF-G.GDP + 2 EF-Tu.GDP + 2 RF1_mono_inact + 2 RF3_mono.GDP_inact + 2 Rrf_mono_inact + 2 b1481 [aa] + b1481_mRNA_2 + 2 GDP C10H12N5O11P2 + 6 H+ + 2 leuU_tRNA + 6 Phosphate + 2 rib_70. tl_term_b1481_2_rib2, no gene assigned.
- 2 RF2_mono + 2 RF3_mono.GDP + 2 Rrf_mono + rib_70_elo2_b1481_2_cplx <-> tl_term_b1481_2_rib_cplx2. tl_term_b1481_2_rib_RF2_1, no gene assigned.
- 2 GTP C10H12N5O14P3 + 4 H2O + tl_term_b1481_2_rib_cplx2 -> 2 EF-G.GDP + 2 EF-Tu.GDP + 2 RF2_mono_inact + 2 RF3_mono.GDP_inact + 2 Rrf_mono_inact + 2 b1481 [aa] + b1481_mRNA_2 + 2 GDP C10H12N5O11P2 + 6 H+ + 2 leuU_tRNA + 6 Phosphate + 2 rib_70. tl_term_b1481_2_rib_RF2_2, no gene assigned.
- 4 RF1_mono + 4 RF3_mono.GDP + 4 Rrf_mono + rib_70_elo2_b1481_4_cplx <-> tl_term_b1481_4_rib_cplx. tl_term_b1481_4_rib1, no gene assigned.
- 4 GTP C10H12N5O14P3 + 8 H2O + tl_term_b1481_4_rib_cplx -> 4 EF-G.GDP + 4 EF-Tu.GDP + 4 RF1_mono_inact + 4 RF3_mono.GDP_inact + 4 Rrf_mono_inact + 4 b1481 [aa] + b1481_mRNA_2 + 4 GDP C10H12N5O11P2 + 12 H+ + 4 leuU_tRNA + 12 Phosphate + 4 rib_70. tl_term_b1481_4_rib2, no gene assigned.
- 4 RF2_mono + 4 RF3_mono.GDP + 4 Rrf_mono + rib_70_elo2_b1481_4_cplx <-> tl_term_b1481_4_rib_cplx2. tl_term_b1481_4_rib_RF2_1, no gene assigned.
- 4 GTP C10H12N5O14P3 + 8 H2O + tl_term_b1481_4_rib_cplx2 -> 4 EF-G.GDP + 4 EF-Tu.GDP + 4 RF2_mono_inact + 4 RF3_mono.GDP_inact + 4 Rrf_mono_inact + 4 b1481 [aa] + b1481_mRNA_2 + 4 GDP C10H12N5O11P2 + 12 H+ + 4 leuU_tRNA + 12 Phosphate + 4 rib_70. tl_term_b1481_4_rib_RF2_2, no gene assigned.
- 18 RF2_mono + 18 RF3_mono.GDP + 18 Rrf_mono + rib_70_elo2_b1483_18_cplx <-> tl_term_b1483_18_rib_cplx. tl_term_b1483_18_rib1, no gene assigned.
- 18 GTP C10H12N5O14P3 + 36 H2O + tl_term_b1483_18_rib_cplx -> 18 EF-G.GDP + 18 EF-Tu.GDP + 18 RF2_mono_inact + 18 RF3_mono.GDP_inact + 18 Rrf_mono_inact + 18 b1483 [aa] + b1483_mRNA_2 + 18 GDP C10H12N5O11P2 + 54 H+ + 18 leu1_tRNA + 54 Phosphate + 18 rib_70. tl_term_b1483_18_rib2, no gene assigned.
- b1483_mRNA_2 -> b1483_mRNA_1 + b1483_min_slack + b1483_max_slack. b1483_CONV2, no gene assigned.
- RF2_mono + RF3_mono.GDP + Rrf_mono + rib_70_elo2_b1483_1_cplx <-> tl_term_b1483_1_rib_cplx. tl_term_b1483_1_rib1, no gene assigned.
- GTP C10H12N5O14P3 + 2 H2O + tl_term_b1483_1_rib_cplx -> EF-G.GDP + EF-Tu.GDP + RF2_mono_inact + RF3_mono.GDP_inact + Rrf_mono_inact + b1483 [aa] + b1483_mRNA_2 + GDP C10H12N5O11P2 + 3 H+ + leu1_tRNA + 3 Phosphate + rib_70. tl_term_b1483_1_rib2, no gene assigned.
- 9 RF2_mono + 9 RF3_mono.GDP + 9 Rrf_mono + rib_70_elo2_b1483_9_cplx <-> tl_term_b1483_9_rib_cplx. tl_term_b1483_9_rib1, no gene assigned.
- 9 GTP C10H12N5O14P3 + 18 H2O + tl_term_b1483_9_rib_cplx -> 9 EF-G.GDP + 9 EF-Tu.GDP + 9 RF2_mono_inact + 9 RF3_mono.GDP_inact + 9 Rrf_mono_inact + 9 b1483 [aa] + b1483_mRNA_2 + 9 GDP C10H12N5O11P2 + 27 H+ + 9 leu1_tRNA + 27 Phosphate + 9 rib_70. tl_term_b1483_9_rib2, no gene assigned.
- 19 RF1_mono + 19 RF3_mono.GDP + 19 Rrf_mono + rib_70_elo2_b1484_19_cplx <-> tl_term_b1484_19_rib_cplx. tl_term_b1484_19_rib1, no gene assigned.
- 19 GTP C10H12N5O14P3 + 38 H2O + tl_term_b1484_19_rib_cplx -> 19 EF-G.GDP + 19 EF-Tu.GDP + 19 RF1_mono_inact + 19 RF3_mono.GDP_inact + 19 Rrf_mono_inact + 19 b1484 [aa] + b1484_mRNA_2 + 19 GDP C10H12N5O11P2 + 57 H+ + 57 Phosphate + 19 rib_70 + 19 val2_tRNA. tl_term_b1484_19_rib2, no gene assigned.
- b1484_mRNA_2 -> b1484_mRNA_1 + b1484_min_slack + b1484_max_slack. b1484_CONV2, no gene assigned.
- RF1_mono + RF3_mono.GDP + Rrf_mono + rib_70_elo2_b1484_1_cplx <-> tl_term_b1484_1_rib_cplx. tl_term_b1484_1_rib1, no gene assigned.
- GTP C10H12N5O14P3 + 2 H2O + tl_term_b1484_1_rib_cplx -> EF-G.GDP + EF-Tu.GDP + RF1_mono_inact + RF3_mono.GDP_inact + Rrf_mono_inact + b1484 [aa] + b1484_mRNA_2 + GDP C10H12N5O11P2 + 3 H+ + 3 Phosphate + rib_70 + val2_tRNA. tl_term_b1484_1_rib2, no gene assigned.
- 9 RF1_mono + 9 RF3_mono.GDP + 9 Rrf_mono + rib_70_elo2_b1484_9_cplx <-> tl_term_b1484_9_rib_cplx. tl_term_b1484_9_rib1, no gene assigned.
- 9 GTP C10H12N5O14P3 + 18 H2O + tl_term_b1484_9_rib_cplx -> 9 EF-G.GDP + 9 EF-Tu.GDP + 9 RF1_mono_inact + 9 RF3_mono.GDP_inact + 9 Rrf_mono_inact + 9 b1484 [aa] + b1484_mRNA_2 + 9 GDP C10H12N5O11P2 + 27 H+ + 27 Phosphate + 9 rib_70 + 9 val2_tRNA. tl_term_b1484_9_rib2, no gene assigned.
- 17 RF1_mono + 17 RF3_mono.GDP + 17 Rrf_mono + rib_70_elo2_b1485_17_cplx <-> tl_term_b1485_17_rib_cplx. tl_term_b1485_17_rib1, no gene assigned.
- 17 GTP C10H12N5O14P3 + 34 H2O + tl_term_b1485_17_rib_cplx -> 17 EF-G.GDP + 17 EF-Tu.GDP + 17 RF1_mono_inact + 17 RF3_mono.GDP_inact + 17 Rrf_mono_inact + 17 b1485 [aa] + b1485_mRNA_2 + 17 GDP C10H12N5O11P2 + 51 H+ + 51 Phosphate + 17 rib_70 + 17 serT_tRNA. tl_term_b1485_17_rib2, no gene assigned.
- b1485_mRNA_2 -> b1485_mRNA_1 + b1485_min_slack + b1485_max_slack. b1485_CONV2, no gene assigned.
- RF1_mono + RF3_mono.GDP + Rrf_mono + rib_70_elo2_b1485_1_cplx <-> tl_term_b1485_1_rib_cplx. tl_term_b1485_1_rib1, no gene assigned.
- GTP C10H12N5O14P3 + 2 H2O + tl_term_b1485_1_rib_cplx -> EF-G.GDP + EF-Tu.GDP + RF1_mono_inact + RF3_mono.GDP_inact + Rrf_mono_inact + b1485 [aa] + b1485_mRNA_2 + GDP C10H12N5O11P2 + 3 H+ + 3 Phosphate + rib_70 + serT_tRNA. tl_term_b1485_1_rib2, no gene assigned.
- 8 RF1_mono + 8 RF3_mono.GDP + 8 Rrf_mono + rib_70_elo2_b1485_8_cplx <-> tl_term_b1485_8_rib_cplx. tl_term_b1485_8_rib1, no gene assigned.
- 8 GTP C10H12N5O14P3 + 16 H2O + tl_term_b1485_8_rib_cplx -> 8 EF-G.GDP + 8 EF-Tu.GDP + 8 RF1_mono_inact + 8 RF3_mono.GDP_inact + 8 Rrf_mono_inact + 8 b1485 [aa] + b1485_mRNA_2 + 8 GDP C10H12N5O11P2 + 24 H+ + 24 Phosphate + 8 rib_70 + 8 serT_tRNA. tl_term_b1485_8_rib2, no gene assigned.
- 10 RF1_mono + 10 RF3_mono.GDP + 10 Rrf_mono + rib_70_elo2_b1486_10_cplx <-> tl_term_b1486_10_rib_cplx. tl_term_b1486_10_rib1, no gene assigned.
- 10 GTP C10H12N5O14P3 + 20 H2O + tl_term_b1486_10_rib_cplx -> 10 EF-G.GDP + 10 EF-Tu.GDP + 10 RF1_mono_inact + 10 RF3_mono.GDP_inact + 10 Rrf_mono_inact + 10 b1486 [aa] + b1486_mRNA_2 + 10 GDP C10H12N5O11P2 + 10 glu1_tRNA + 30 H+ + 30 Phosphate + 10 rib_70. tl_term_b1486_10_rib2, no gene assigned.
- b1486_mRNA_2 -> b1486_mRNA_1 + b1486_min_slack + b1486_max_slack. b1486_CONV2, no gene assigned.
- RF1_mono + RF3_mono.GDP + Rrf_mono + rib_70_elo2_b1486_1_cplx <-> tl_term_b1486_1_rib_cplx. tl_term_b1486_1_rib1, no gene assigned.
- GTP C10H12N5O14P3 + 2 H2O + tl_term_b1486_1_rib_cplx -> EF-G.GDP + EF-Tu.GDP + RF1_mono_inact + RF3_mono.GDP_inact + Rrf_mono_inact + b1486 [aa] + b1486_mRNA_2 + GDP C10H12N5O11P2 + glu1_tRNA + 3 H+ + 3 Phosphate + rib_70. tl_term_b1486_1_rib2, no gene assigned.
- 20 RF1_mono + 20 RF3_mono.GDP + 20 Rrf_mono + rib_70_elo2_b1486_20_cplx <-> tl_term_b1486_20_rib_cplx. tl_term_b1486_20_rib1, no gene assigned.
- 20 GTP C10H12N5O14P3 + 40 H2O + tl_term_b1486_20_rib_cplx -> 20 EF-G.GDP + 20 EF-Tu.GDP + 20 RF1_mono_inact + 20 RF3_mono.GDP_inact + 20 Rrf_mono_inact + 20 b1486 [aa] + b1486_mRNA_2 + 20 GDP C10H12N5O11P2 + 20 glu1_tRNA + 60 H+ + 60 Phosphate + 20 rib_70. tl_term_b1486_20_rib2, no gene assigned.
- 15 RF1_mono + 15 RF3_mono.GDP + 15 Rrf_mono + rib_70_elo2_b1487_15_cplx <-> tl_term_b1487_15_rib_cplx. tl_term_b1487_15_rib1, no gene assigned.
- 15 GTP C10H12N5O14P3 + 30 H2O + tl_term_b1487_15_rib_cplx -> 15 EF-G.GDP + 15 EF-Tu.GDP + 15 RF1_mono_inact + 15 RF3_mono.GDP_inact + 15 Rrf_mono_inact + 15 b1487 [aa] + b1487_mRNA_2 + 15 GDP C10H12N5O11P2 + 45 H+ + 15 lys1_tRNA + 45 Phosphate + 15 rib_70. tl_term_b1487_15_rib2, no gene assigned.
- b1487_mRNA_2 -> b1487_mRNA_1 + b1487_min_slack + b1487_max_slack. b1487_CONV2, no gene assigned.
- 15 RF2_mono + 15 RF3_mono.GDP + 15 Rrf_mono + rib_70_elo2_b1487_15_cplx <-> tl_term_b1487_15_rib_cplx2. tl_term_b1487_15_rib_RF2_1, no gene assigned.
- 15 GTP C10H12N5O14P3 + 30 H2O + tl_term_b1487_15_rib_cplx2 -> 15 EF-G.GDP + 15 EF-Tu.GDP + 15 RF2_mono_inact + 15 RF3_mono.GDP_inact + 15 Rrf_mono_inact + 15 b1487 [aa] + b1487_mRNA_2 + 15 GDP C10H12N5O11P2 + 45 H+ + 15 lys1_tRNA + 45 Phosphate + 15 rib_70. tl_term_b1487_15_rib_RF2_2, no gene assigned.
- RF1_mono + RF3_mono.GDP + Rrf_mono + rib_70_elo2_b1487_1_cplx <-> tl_term_b1487_1_rib_cplx. tl_term_b1487_1_rib1, no gene assigned.
- GTP C10H12N5O14P3 + 2 H2O + tl_term_b1487_1_rib_cplx -> EF-G.GDP + EF-Tu.GDP + RF1_mono_inact + RF3_mono.GDP_inact + Rrf_mono_inact + b1487 [aa] + b1487_mRNA_2 + GDP C10H12N5O11P2 + 3 H+ + lys1_tRNA + 3 Phosphate + rib_70. tl_term_b1487_1_rib2, no gene assigned.
- RF2_mono + RF3_mono.GDP + Rrf_mono + rib_70_elo2_b1487_1_cplx <-> tl_term_b1487_1_rib_cplx2. tl_term_b1487_1_rib_RF2_1, no gene assigned.
- GTP C10H12N5O14P3 + 2 H2O + tl_term_b1487_1_rib_cplx2 -> EF-G.GDP + EF-Tu.GDP + RF2_mono_inact + RF3_mono.GDP_inact + Rrf_mono_inact + b1487 [aa] + b1487_mRNA_2 + GDP C10H12N5O11P2 + 3 H+ + lys1_tRNA + 3 Phosphate + rib_70. tl_term_b1487_1_rib_RF2_2, no gene assigned.
- 30 RF1_mono + 30 RF3_mono.GDP + 30 Rrf_mono + rib_70_elo2_b1487_30_cplx <-> tl_term_b1487_30_rib_cplx. tl_term_b1487_30_rib1, no gene assigned.
- 30 GTP C10H12N5O14P3 + 60 H2O + tl_term_b1487_30_rib_cplx -> 30 EF-G.GDP + 30 EF-Tu.GDP + 30 RF1_mono_inact + 30 RF3_mono.GDP_inact + 30 Rrf_mono_inact + 30 b1487 [aa] + b1487_mRNA_2 + 30 GDP C10H12N5O11P2 + 90 H+ + 30 lys1_tRNA + 90 Phosphate + 30 rib_70. tl_term_b1487_30_rib2, no gene assigned.
- 30 RF2_mono + 30 RF3_mono.GDP + 30 Rrf_mono + rib_70_elo2_b1487_30_cplx <-> tl_term_b1487_30_rib_cplx2. tl_term_b1487_30_rib_RF2_1, no gene assigned.
- 30 GTP C10H12N5O14P3 + 60 H2O + tl_term_b1487_30_rib_cplx2 -> 30 EF-G.GDP + 30 EF-Tu.GDP + 30 RF2_mono_inact + 30 RF3_mono.GDP_inact + 30 Rrf_mono_inact + 30 b1487 [aa] + b1487_mRNA_2 + 30 GDP C10H12N5O11P2 + 90 H+ + 30 lys1_tRNA + 90 Phosphate + 30 rib_70. tl_term_b1487_30_rib_RF2_2, no gene assigned.
- 11 RF1_mono + 11 RF3_mono.GDP + 11 Rrf_mono + rib_70_elo2_b1488_11_cplx <-> tl_term_b1488_11_rib_cplx. tl_term_b1488_11_rib1, no gene assigned.
- 11 GTP C10H12N5O14P3 + 22 H2O + tl_term_b1488_11_rib_cplx -> 11 EF-G.GDP + 11 EF-Tu.GDP + 11 RF1_mono_inact + 11 RF3_mono.GDP_inact + 11 Rrf_mono_inact + 11 b1488 [aa] + b1488_mRNA_2 + 11 GDP C10H12N5O11P2 + 33 H+ + 33 Phosphate + 11 rib_70 + 11 serV_tRNA. tl_term_b1488_11_rib2, no gene assigned.
- b1488_mRNA_2 -> b1488_mRNA_1 + b1488_min_slack + b1488_max_slack. b1488_CONV2, no gene assigned.
- 11 RF2_mono + 11 RF3_mono.GDP + 11 Rrf_mono + rib_70_elo2_b1488_11_cplx <-> tl_term_b1488_11_rib_cplx2. tl_term_b1488_11_rib_RF2_1, no gene assigned.
- 11 GTP C10H12N5O14P3 + 22 H2O + tl_term_b1488_11_rib_cplx2 -> 11 EF-G.GDP + 11 EF-Tu.GDP + 11 RF2_mono_inact + 11 RF3_mono.GDP_inact + 11 Rrf_mono_inact + 11 b1488 [aa] + b1488_mRNA_2 + 11 GDP C10H12N5O11P2 + 33 H+ + 33 Phosphate + 11 rib_70 + 11 serV_tRNA. tl_term_b1488_11_rib_RF2_2, no gene assigned.
- RF1_mono + RF3_mono.GDP + Rrf_mono + rib_70_elo2_b1488_1_cplx <-> tl_term_b1488_1_rib_cplx. tl_term_b1488_1_rib1, no gene assigned.
- GTP C10H12N5O14P3 + 2 H2O + tl_term_b1488_1_rib_cplx -> EF-G.GDP + EF-Tu.GDP + RF1_mono_inact + RF3_mono.GDP_inact + Rrf_mono_inact + b1488 [aa] + b1488_mRNA_2 + GDP C10H12N5O11P2 + 3 H+ + 3 Phosphate + rib_70 + serV_tRNA. tl_term_b1488_1_rib2, no gene assigned.
- RF2_mono + RF3_mono.GDP + Rrf_mono + rib_70_elo2_b1488_1_cplx <-> tl_term_b1488_1_rib_cplx2. tl_term_b1488_1_rib_RF2_1, no gene assigned.
- GTP C10H12N5O14P3 + 2 H2O + tl_term_b1488_1_rib_cplx2 -> EF-G.GDP + EF-Tu.GDP + RF2_mono_inact + RF3_mono.GDP_inact + Rrf_mono_inact + b1488 [aa] + b1488_mRNA_2 + GDP C10H12N5O11P2 + 3 H+ + 3 Phosphate + rib_70 + serV_tRNA. tl_term_b1488_1_rib_RF2_2, no gene assigned.
- 5 RF1_mono + 5 RF3_mono.GDP + 5 Rrf_mono + rib_70_elo2_b1488_5_cplx <-> tl_term_b1488_5_rib_cplx. tl_term_b1488_5_rib1, no gene assigned.
- 5 GTP C10H12N5O14P3 + 10 H2O + tl_term_b1488_5_rib_cplx -> 5 EF-G.GDP + 5 EF-Tu.GDP + 5 RF1_mono_inact + 5 RF3_mono.GDP_inact + 5 Rrf_mono_inact + 5 b1488 [aa] + b1488_mRNA_2 + 5 GDP C10H12N5O11P2 + 15 H+ + 15 Phosphate + 5 rib_70 + 5 serV_tRNA. tl_term_b1488_5_rib2, no gene assigned.
- 5 RF2_mono + 5 RF3_mono.GDP + 5 Rrf_mono + rib_70_elo2_b1488_5_cplx <-> tl_term_b1488_5_rib_cplx2. tl_term_b1488_5_rib_RF2_1, no gene assigned.
- 5 GTP C10H12N5O14P3 + 10 H2O + tl_term_b1488_5_rib_cplx2 -> 5 EF-G.GDP + 5 EF-Tu.GDP + 5 RF2_mono_inact + 5 RF3_mono.GDP_inact + 5 Rrf_mono_inact + 5 b1488 [aa] + b1488_mRNA_2 + 5 GDP C10H12N5O11P2 + 15 H+ + 15 Phosphate + 5 rib_70 + 5 serV_tRNA. tl_term_b1488_5_rib_RF2_2, no gene assigned.
- RF1_mono + RF3_mono.GDP + Rrf_mono + rib_70_elo2_b1489_1_cplx <-> tl_term_b1489_1_rib_cplx. tl_term_b1489_1_rib1, no gene assigned.
- GTP C10H12N5O14P3 + 2 H2O + tl_term_b1489_1_rib_cplx -> EF-G.GDP + EF-Tu.GDP + RF1_mono_inact + RF3_mono.GDP_inact + Rrf_mono_inact + b1489 [aa] + b1489_mRNA_2 + GDP C10H12N5O11P2 + 3 H+ + ile1_tRNA + 3 Phosphate + rib_70. tl_term_b1489_1_rib2, no gene assigned.
- b1489_mRNA_2 -> b1489_mRNA_1 + b1489_min_slack + b1489_max_slack. b1489_CONV2, no gene assigned.
- 23 RF1_mono + 23 RF3_mono.GDP + 23 Rrf_mono + rib_70_elo2_b1489_23_cplx <-> tl_term_b1489_23_rib_cplx. tl_term_b1489_23_rib1, no gene assigned.
- 23 GTP C10H12N5O14P3 + 46 H2O + tl_term_b1489_23_rib_cplx -> 23 EF-G.GDP + 23 EF-Tu.GDP + 23 RF1_mono_inact + 23 RF3_mono.GDP_inact + 23 Rrf_mono_inact + 23 b1489 [aa] + b1489_mRNA_2 + 23 GDP C10H12N5O11P2 + 69 H+ + 23 ile1_tRNA + 69 Phosphate + 23 rib_70. tl_term_b1489_23_rib2, no gene assigned.
- 47 RF1_mono + 47 RF3_mono.GDP + 47 Rrf_mono + rib_70_elo2_b1489_47_cplx <-> tl_term_b1489_47_rib_cplx. tl_term_b1489_47_rib1, no gene assigned.
- 47 GTP C10H12N5O14P3 + 94 H2O + tl_term_b1489_47_rib_cplx -> 47 EF-G.GDP + 47 EF-Tu.GDP + 47 RF1_mono_inact + 47 RF3_mono.GDP_inact + 47 Rrf_mono_inact + 47 b1489 [aa] + b1489_mRNA_2 + 47 GDP C10H12N5O11P2 + 141 H+ + 47 ile1_tRNA + 141 Phosphate + 47 rib_70. tl_term_b1489_47_rib2, no gene assigned.
- 10 RF2_mono + 10 RF3_mono.GDP + 10 Rrf_mono + rib_70_elo2_b1490_10_cplx <-> tl_term_b1490_10_rib_cplx. tl_term_b1490_10_rib1, no gene assigned.
- 10 GTP C10H12N5O14P3 + 20 H2O + tl_term_b1490_10_rib_cplx -> 10 EF-G.GDP + 10 EF-Tu.GDP + 10 RF2_mono_inact + 10 RF3_mono.GDP_inact + 10 Rrf_mono_inact + 10 b1490 [aa] + b1490_mRNA_2 + 10 GDP C10H12N5O11P2 + 30 H+ + 10 leuU_tRNA + 30 Phosphate + 10 rib_70. tl_term_b1490_10_rib2, no gene assigned.
- b1490_mRNA_2 -> b1490_mRNA_1 + b1490_min_slack + b1490_max_slack. b1490_CONV2, no gene assigned.
- RF2_mono + RF3_mono.GDP + Rrf_mono + rib_70_elo2_b1490_1_cplx <-> tl_term_b1490_1_rib_cplx. tl_term_b1490_1_rib1, no gene assigned.
- GTP C10H12N5O14P3 + 2 H2O + tl_term_b1490_1_rib_cplx -> EF-G.GDP + EF-Tu.GDP + RF2_mono_inact + RF3_mono.GDP_inact + Rrf_mono_inact + b1490 [aa] + b1490_mRNA_2 + GDP C10H12N5O11P2 + 3 H+ + leuU_tRNA + 3 Phosphate + rib_70. tl_term_b1490_1_rib2, no gene assigned.
- 20 RF2_mono + 20 RF3_mono.GDP + 20 Rrf_mono + rib_70_elo2_b1490_20_cplx <-> tl_term_b1490_20_rib_cplx. tl_term_b1490_20_rib1, no gene assigned.
- 20 GTP C10H12N5O14P3 + 40 H2O + tl_term_b1490_20_rib_cplx -> 20 EF-G.GDP + 20 EF-Tu.GDP + 20 RF2_mono_inact + 20 RF3_mono.GDP_inact + 20 Rrf_mono_inact + 20 b1490 [aa] + b1490_mRNA_2 + 20 GDP C10H12N5O11P2 + 60 H+ + 20 leuU_tRNA + 60 Phosphate + 20 rib_70. tl_term_b1490_20_rib2, no gene assigned.
- 15 RF1_mono + 15 RF3_mono.GDP + 15 Rrf_mono + rib_70_elo2_b1492_15_cplx <-> tl_term_b1492_15_rib_cplx. tl_term_b1492_15_rib1, no gene assigned.
- 15 GTP C10H12N5O14P3 + 30 H2O + tl_term_b1492_15_rib_cplx -> 15 EF-G.GDP + 15 EF-Tu.GDP + 15 RF1_mono_inact + 15 RF3_mono.GDP_inact + 15 Rrf_mono_inact + 15 b1492 [aa] + b1492_mRNA_2 + 15 GDP C10H12N5O11P2 + 45 H+ + 15 hisR_tRNA + 45 Phosphate + 15 rib_70. tl_term_b1492_15_rib2, no gene assigned.
- b1492_mRNA_2 -> b1492_mRNA_1 + b1492_min_slack + b1492_max_slack. b1492_CONV2, no gene assigned.
- 15 RF2_mono + 15 RF3_mono.GDP + 15 Rrf_mono + rib_70_elo2_b1492_15_cplx <-> tl_term_b1492_15_rib_cplx2. tl_term_b1492_15_rib_RF2_1, no gene assigned.
- 15 GTP C10H12N5O14P3 + 30 H2O + tl_term_b1492_15_rib_cplx2 -> 15 EF-G.GDP + 15 EF-Tu.GDP + 15 RF2_mono_inact + 15 RF3_mono.GDP_inact + 15 Rrf_mono_inact + 15 b1492 [aa] + b1492_mRNA_2 + 15 GDP C10H12N5O11P2 + 45 H+ + 15 hisR_tRNA + 45 Phosphate + 15 rib_70. tl_term_b1492_15_rib_RF2_2, no gene assigned.
- RF1_mono + RF3_mono.GDP + Rrf_mono + rib_70_elo2_b1492_1_cplx <-> tl_term_b1492_1_rib_cplx. tl_term_b1492_1_rib1, no gene assigned.
- GTP C10H12N5O14P3 + 2 H2O + tl_term_b1492_1_rib_cplx -> EF-G.GDP + EF-Tu.GDP + RF1_mono_inact + RF3_mono.GDP_inact + Rrf_mono_inact + b1492 [aa] + b1492_mRNA_2 + GDP C10H12N5O11P2 + 3 H+ + hisR_tRNA + 3 Phosphate + rib_70. tl_term_b1492_1_rib2, no gene assigned.
- RF2_mono + RF3_mono.GDP + Rrf_mono + rib_70_elo2_b1492_1_cplx <-> tl_term_b1492_1_rib_cplx2. tl_term_b1492_1_rib_RF2_1, no gene assigned.
- GTP C10H12N5O14P3 + 2 H2O + tl_term_b1492_1_rib_cplx2 -> EF-G.GDP + EF-Tu.GDP + RF2_mono_inact + RF3_mono.GDP_inact + Rrf_mono_inact + b1492 [aa] + b1492_mRNA_2 + GDP C10H12N5O11P2 + 3 H+ + hisR_tRNA + 3 Phosphate + rib_70. tl_term_b1492_1_rib_RF2_2, no gene assigned.
- 30 RF1_mono + 30 RF3_mono.GDP + 30 Rrf_mono + rib_70_elo2_b1492_30_cplx <-> tl_term_b1492_30_rib_cplx. tl_term_b1492_30_rib1, no gene assigned.
- 30 GTP C10H12N5O14P3 + 60 H2O + tl_term_b1492_30_rib_cplx -> 30 EF-G.GDP + 30 EF-Tu.GDP + 30 RF1_mono_inact + 30 RF3_mono.GDP_inact + 30 Rrf_mono_inact + 30 b1492 [aa] + b1492_mRNA_2 + 30 GDP C10H12N5O11P2 + 90 H+ + 30 hisR_tRNA + 90 Phosphate + 30 rib_70. tl_term_b1492_30_rib2, no gene assigned.
- 30 RF2_mono + 30 RF3_mono.GDP + 30 Rrf_mono + rib_70_elo2_b1492_30_cplx <-> tl_term_b1492_30_rib_cplx2. tl_term_b1492_30_rib_RF2_1, no gene assigned.
- 30 GTP C10H12N5O14P3 + 60 H2O + tl_term_b1492_30_rib_cplx2 -> 30 EF-G.GDP + 30 EF-Tu.GDP + 30 RF2_mono_inact + 30 RF3_mono.GDP_inact + 30 Rrf_mono_inact + 30 b1492 [aa] + b1492_mRNA_2 + 30 GDP C10H12N5O11P2 + 90 H+ + 30 hisR_tRNA + 90 Phosphate + 30 rib_70. tl_term_b1492_30_rib_RF2_2, no gene assigned.
- 13 RF1_mono + 13 RF3_mono.GDP + 13 Rrf_mono + rib_70_elo2_b1493_13_cplx <-> tl_term_b1493_13_rib_cplx. tl_term_b1493_13_rib1, no gene assigned.
- 13 GTP C10H12N5O14P3 + 26 H2O + tl_term_b1493_13_rib_cplx -> 13 EF-G.GDP + 13 EF-Tu.GDP + 13 RF1_mono_inact + 13 RF3_mono.GDP_inact + 13 Rrf_mono_inact + 13 b1493 [aa] + b1493_mRNA_2 + 13 GDP C10H12N5O11P2 + 39 H+ + 39 Phosphate + 13 rib_70 + 13 thr1_tRNA. tl_term_b1493_13_rib2, no gene assigned.
- b1493_mRNA_2 -> b1493_mRNA_1 + b1493_min_slack + b1493_max_slack. b1493_CONV2, no gene assigned.
- RF1_mono + RF3_mono.GDP + Rrf_mono + rib_70_elo2_b1493_1_cplx <-> tl_term_b1493_1_rib_cplx. tl_term_b1493_1_rib1, no gene assigned.
- GTP C10H12N5O14P3 + 2 H2O + tl_term_b1493_1_rib_cplx -> EF-G.GDP + EF-Tu.GDP + RF1_mono_inact + RF3_mono.GDP_inact + Rrf_mono_inact + b1493 [aa] + b1493_mRNA_2 + GDP C10H12N5O11P2 + 3 H+ + 3 Phosphate + rib_70 + thr1_tRNA. tl_term_b1493_1_rib2, no gene assigned.
- 27 RF1_mono + 27 RF3_mono.GDP + 27 Rrf_mono + rib_70_elo2_b1493_27_cplx <-> tl_term_b1493_27_rib_cplx. tl_term_b1493_27_rib1, no gene assigned.
- 27 GTP C10H12N5O14P3 + 54 H2O + tl_term_b1493_27_rib_cplx -> 27 EF-G.GDP + 27 EF-Tu.GDP + 27 RF1_mono_inact + 27 RF3_mono.GDP_inact + 27 Rrf_mono_inact + 27 b1493 [aa] + b1493_mRNA_2 + 27 GDP C10H12N5O11P2 + 81 H+ + 81 Phosphate + 27 rib_70 + 27 thr1_tRNA. tl_term_b1493_27_rib2, no gene assigned.
- 14 RF1_mono + 14 RF3_mono.GDP + 14 Rrf_mono + rib_70_elo2_b1519_14_cplx <-> tl_term_b1519_14_rib_cplx. tl_term_b1519_14_rib1, no gene assigned.
- 14 GTP C10H12N5O14P3 + 28 H2O + tl_term_b1519_14_rib_cplx -> 14 EF-G.GDP + 14 EF-Tu.GDP + 14 RF1_mono_inact + 14 RF3_mono.GDP_inact + 14 Rrf_mono_inact + 14 b1519 [aa] + b1519_mRNA_2 + 14 GDP C10H12N5O11P2 + 14 glu1_tRNA + 42 H+ + 42 Phosphate + 14 rib_70. tl_term_b1519_14_rib2, no gene assigned.
- b1519_mRNA_2 -> b1519_mRNA_1 + b1519_min_slack + b1519_max_slack. b1519_CONV2, no gene assigned.
- 14 RF2_mono + 14 RF3_mono.GDP + 14 Rrf_mono + rib_70_elo2_b1519_14_cplx <-> tl_term_b1519_14_rib_cplx2. tl_term_b1519_14_rib_RF2_1, no gene assigned.